Cysteine and methionine metabolism in Prochlorococcus marinus (strain SARG / CCMP1375 / SS120)
Subsystem of Path2Models BMID000000140335, a genome-scale metabolic model of Prochlorococcus marinus (strain SARG / CCMP1375 / SS120). It holds 27 reactions and 17 genes.
The model assigns no subsystems; reactions are grouped by the KEGG pathway of their KEGG reaction, so a group may be only a fragment of its pathway. Arrows are two-way because the pipeline did not curate directions.

1. ATP:L-aspartate 4-phosphotransferase (MNXR861_i), EC 2.7.2.4
   ATP + L-aspartate(1-) <=> 4-phosphonato-L-aspartic acid(2-) + ADP  (intracellular)
   Genes: Pro1808
   KEGG R00480

2. L-Aspartate-4-semialdehyde:NADP+ oxidoreductase (phosphorylating) (MNXR832_i), EC 1.2.1.11
   H(+) + 4-phosphonato-L-aspartic acid(2-) + NADPH <=> L-aspartate 4-semialdehyde + NADP(+) + phosphate  (intracellular)
   Genes: Pro1814
   KEGG R02291

3. L-Homoserine:NAD+ oxidoreductase (MNXR3044_i), EC 1.1.1.3
   H(+) + NADH(2-) + L-aspartate 4-semialdehyde <=> L-homoserine zwitterion + NAD(+)  (intracellular)
   Genes: Pro1150
   KEGG R01773

4. L-homoserine:NADP+ oxidoreductase (MNXR3045_i), EC 1.1.1.3
   H(+) + L-aspartate 4-semialdehyde + NADPH <=> L-homoserine zwitterion + NADP(+)  (intracellular)
   Genes: Pro1150
   KEGG R01775

5. Succinyl-CoA:L-homoserine O-succinyltransferase (MNXR3051_i), EC 2.3.1.46
   CoA + O-succinyl-L-homoserinate(1-) <=> L-homoserine zwitterion + succinyl-CoA(5-)  (intracellular)
   Genes: Pro0801
   KEGG R01777

6. S-methyl-5'-thioadenosine:phosphate S-methyl-5-thio-alpha-D-ribosyl-transferase (MNXR3639_i), EC 2.4.2.28
   adenine + S-methyl-5-thio-alpha-D-ribose 1-phosphate(2-) <=> 5'-S-methyl-5'-thioadenosine + phosphate  (intracellular)
   Genes: Pro0332
   KEGG R01402

7. S-adenosylmethioninamine:putrescine 3-aminopropyltransferase (MNXR4892_i), EC 2.5.1.16
   H(+) + spermidine(3+) + 5'-S-methyl-5'-thioadenosine <=> putrescine + S-adenosylmethioninaminium  (intracellular)
   Genes: Pro1848
   KEGG R01920

8. S-adenosyl-L-methionine carboxy-lyase [(5-deoxy-5-adenosyl)(3-aminopropyl)methylsulfonium-forming] (MNXR484_i), EC 4.1.1.50
   H(+) + S-adenosyl-L-methionine <=> CO(2) + S-adenosylmethioninaminium  (intracellular)
   Genes: Pro1727
   KEGG R00178

9. S-adenosylmethioninamine:spermidine 3-aminopropyltransferase (MNXR4895_i), EC 2.5.1.16, 2.5.1.22
   H(+) + 5'-S-methyl-5'-thioadenosine + spermine(4+) <=> spermidine(3+) + S-adenosylmethioninaminium  (intracellular)
   Genes: Pro1848
   KEGG R02869

10. S-Adenosyl-L-homocysteine hydrolase (MNXR578_i), EC 3.3.1.1
   S-adenosyl-L-homocysteine + H2O <=> homocysteine zwitterion + adenosine  (intracellular)
   Genes: Pro1786
   KEGG R00192

11. 5-Methyltetrahydrofolate:L-homocysteine S-methyltransferase (MNXR3495_i), EC 2.1.1.13, 2.1.1.14
   L-methionine zwitterion + (6S)-5,6,7,8-tetrahydrofolate <=> homocysteine zwitterion + 5-methyltetrahydrofolate(2-)  (intracellular)
   Genes: Pro0959
   KEGG R00946

12. O4-succinyl-L-homoserine:hydrogen sulfide S-(3-amino-3-carboxypropyl)transferase (MNXR32404_i), EC 2.5.1.-, 2.5.1.48, 4.2.99.9
   O-succinyl-L-homoserinate(1-) + hydrogen sulfide <=> homocysteine zwitterion + succinate(2-)  (intracellular)
   Genes: Pro0404 or Pro0405
   KEGG R01288

13. O-acetyl-L-homoserine acetate-lyase (L-homocysteine forming) (MNXR14935_i), EC 2.5.1.49
   H(+) + thioredoxin + trioxidosulfanidosulfate(1-) + O-acetyl-L-homoserine zwitterion <=> homocysteine zwitterion + thioredoxin disulfide + acetate + HSO(3)(-)  (intracellular)
   Genes: Pro0404 or Pro0405 or Pro0800
   KEGG R02026

14. O3-acetyl-L-serine:hydrogen-sulfide 2-amino-2-carboxyethyltransferase (MNXR30965_i), EC 2.5.1.47, 2.5.1.49, 2.5.1.65, 4.2.99.8
   acetate + L-cysteine zwitterion <=> O-acetyl-L-serine zwitterion + hydrogen sulfide  (intracellular)
   Genes: Pro0143 or Pro0403
   KEGG R00897

15. acetyl-CoA:L-serine O-acetyltransferase (MNXR4808_i), EC 2.3.1.30
   CoA + O-acetyl-L-serine zwitterion <=> acetyl-CoA(4-) + L-serine  (intracellular)
   Genes: Pro1800
   KEGG R00586

16. O-acetyl-L-homoserine:hydrogen sulfide S-(3-amino-3-carboxypropyl)transferase (MNXR30666_i), EC 2.5.1.49, 4.2.99.10, 4.2.99.8
   O-acetyl-L-homoserine zwitterion + hydrogen sulfide <=> homocysteine zwitterion + acetate  (intracellular)
   Genes: Pro0800 or Pro0404 or Pro0405
   KEGG R01287

17. O-Acetyl-L-homoserine succinate-lyase (adding cysteine) (MNXR3488_i), EC 2.5.1.48, 2.5.1.49, 4.2.99.9
   H(+) + acetate + L-cystathionine dizwitterion <=> L-cysteine zwitterion + O-acetyl-L-homoserine zwitterion  (intracellular)
   Genes: Pro0404 or Pro0405
   KEGG R03217

18. L-cysteine:2-oxoglutarate aminotransferase (MNXR1357_i), EC 2.6.1.1
   2-oxoglutarate + L-cysteine zwitterion <=> 3-mercaptopyruvate + glutamate(1-)  (intracellular)
   Genes: Pro1018
   KEGG R00896

19. L-Cysteine:2-oxoglutarate aminotransferase (MNXR30967_i), EC 2.6.1.1, 2.6.1.3
   2-oxoglutarate + L-cysteine zwitterion <=> 3-mercaptopyruvate + L-glutamate  (intracellular)
   Genes: Pro1018
   KEGG R00895

20. L-cysteate:2-oxoglutarate aminotransferase (MNXR31786_i), EC 2.6.1.1
   2-oxoglutarate + L-cysteate(1-) <=> 3-sulfonatopyruvate(2-) + L-glutamate  (intracellular)
   Genes: Pro1018
   KEGG R02433

21. 3-sulfino-L-alanine:2-oxoglutarate aminotransferase (MNXR54915_i), EC 2.6.1.-, 2.6.1.1
   2-oxoglutarate + 3-sulfino-L-alanine <=> 3-sulfinyl-pyruvate + L-glutamate  (intracellular)
   Genes: Pro1018
   KEGG R02619

22. O-Succinyl-L-homoserine succinate-lyase (adding cysteine) (MNXR4843_i), EC 2.5.1.48, 4.2.99.9
   H(+) + succinate(2-) + L-cystathionine dizwitterion <=> L-cysteine zwitterion + O-succinyl-L-homoserinate(1-)  (intracellular)
   Genes: Pro0404 or Pro0405
   KEGG R03260

23. O-Succinyl-L-homoserine succinate-lyase (deaminating; 2-oxobutanoate-forming) (MNXR4845_i), EC 2.5.1.48, 4.2.99.9
   H(+) + H2O + O-succinyl-L-homoserinate(1-) <=> 2 H(+) + NH4(+) + 2-oxobutanoate + succinate(2-)  (intracellular)
   Genes: Pro0404 or Pro0405
   KEGG R00999

24. S-Adenosyl-L-methionine:L-homocysteine S-methyltransferase (MNXR2929_i), EC 2.1.1.-, 2.1.1.10
   H(+) + S-adenosyl-L-homocysteine + L-methionine zwitterion <=> homocysteine zwitterion + S-adenosyl-L-methionine  (intracellular)
   Genes: Pro0959
   KEGG R00650

25. ATP:L-methionine S-adenosyltransferase (MNXR3487_i), EC 2.5.1.6
   H2O + ATP + L-methionine zwitterion <=> diphosphate(3-) + S-adenosyl-L-methionine + phosphate  (intracellular)
   Genes: Pro0349
   KEGG R00177

26. Trimethylaminoacetate:L-homosysteine S-methyltransferase (MNXR949_i), EC 2.1.1.5
   homocysteine zwitterion + betaine <=> N,N-dimethylglycine zwitterion + L-methionine zwitterion  (intracellular)
   Genes: Pro0959
   KEGG R02821

27. 5-Methyltetrahydropteroyltri-L-glutamate:L-homocysteine S-methyltransferase (MNXR7613_i), EC 2.1.1.14
   homocysteine zwitterion + 5-methyltetrahydropteroyltri-L-glutamate(4-) <=> tetrahydropteroyltri-L-glutamate(4-) + L-methionine zwitterion  (intracellular)
   Genes: Pro0959
   KEGG R04405

Genes: Pro1808, Pro1814, Pro1150, Pro0332, Pro1848, Pro1727, Pro0959, Pro0349, Pro1786, Pro0404, Pro0405, Pro0143, Pro0403, Pro1800, Pro1018, Pro0801, Pro0800